AGORA2 Stenotrophomonas maltophilia R551 3: Geraniol degradation
Organism: Stenotrophomonas maltophilia R551 3
3 reactions and 8 genes.

1. geranyl-diphosphate diphosphate-lyase [(3R)-linalool-forming]
   Geranyl diphosphate + H2O <=> (3R)-Linalool + Diphosphate  (cytosol)
   Genes: SMAL_RS00305

2. geranial:NAD+ oxidoreductase
   H2O + NAD+ + trans-Citral <=> Geranic acid + 2 H+ + NADH  (cytosol)
   Genes: WP_012511725.1 or SMAL_RS14530

3. 3-hydroxy-5-methylhex-4-enoyl-CoA:NAD+ oxidoreductase
   3-Hydroxy-5-methylhex-4-enoyl-CoA + NAD+ <=> 5-Methyl-3-oxo-4-hexenoyl-CoA + H+ + NADH  (cytosol)
   Genes: SMAL_RS09215 or WP_012511812.1 or SMAL_RS15170 or SMAL_RS08505 or WP_012510795.1